A KEGG organism pathway
Organism: Hydrogenophaga sp. YM1 (Prokaryotes > Bacteria > Betaproteobacteria > Hydrogenophaga) (part 2 of 3)
Derived from the reference map by orthology, which does not show that the pathway is active here.

Further reactions:
  10-Formyltetrahydrofolate <=> 5,10-Methenyltetrahydrofolate. 5,10-Methenyltetrahydrofolate + H2O <=> 10-Formyltetrahydrofolate + H+ (R01655, EC 3.5.4.9). Catalysed by methylenetetrahydrofolate dehydrogenase (NADP+) / methenyltetrahydrofolate cyclohydrolase: folD (JNX00_13760).
  5,10-Methenyltetrahydrofolate <=> 5,10-Methylenetetrahydrofolate. 5,10-Methylenetetrahydrofolate + NADP+ <=> 5,10-Methenyltetrahydrofolate + NADPH (R01220, EC 1.5.1.5). Catalysed by methylenetetrahydrofolate dehydrogenase (NADP+) / methenyltetrahydrofolate cyclohydrolase: folD.
  5,10-Methylenetetrahydrofolate <=> 5-Methyltetrahydrofolate. 5-Methyltetrahydrofolate + NAD+ <=> 5,10-Methylenetetrahydrofolate + NADH + H+ (R07168, EC 1.5.1.54). Catalysed by methylenetetrahydrofolate reductase (NADH): metF (JNX00_03045).
  Naphthalene <=> cis-1,2-Dihydronaphthalene-1,2-diol. Naphthalene + Oxygen + NADH + H+ <=> cis-1,2-Dihydronaphthalene-1,2-diol + NAD+ (R02968, EC 1.14.12.12). Catalysed by naphthalene 1,2-dioxygenase ferredoxin component: JNX00_11260, JNX00_12205, JNX00_19095; naphthalene 1,2-dioxygenase ferredoxin reductase component: JNX00_12180.
  2,5-Dihydroxypyridine <=> N-Formylmaleamic acid. 2,5-Dihydroxypyridine + Oxygen <=> N-Formylmaleamic acid (R09125, EC 1.13.11.9). Catalysed by 2,5-dihydroxypyridine 5,6-dioxygenase: JNX00_00865.
  Maleic acid <=> Fumarate (R01087, EC 5.2.1.1). Catalysed by maleate isomerase: JNX00_20665.
  (2R)-3-Sulfolactate <=> 3-Sulfopyruvate. (2R)-3-Sulfolactate + NAD+ <=> 3-Sulfopyruvate + NADH + H+ (R07136, EC 1.1.1.37). Catalysed by malate dehydrogenase: JNX00_15760.
  L-Aspartate <=> 4-Phospho-L-aspartate. ATP + L-Aspartate <=> ADP + 4-Phospho-L-aspartate (R00480, EC 2.7.2.4). Catalysed by aspartate kinase: JNX00_08940.
  4-Phospho-L-aspartate <=> L-Aspartate 4-semialdehyde. L-Aspartate 4-semialdehyde + Orthophosphate + NADP+ <=> 4-Phospho-L-aspartate + NADPH + H+ (R02291, EC 1.2.1.11). Catalysed by aspartate-semialdehyde dehydrogenase: asd (JNX00_15820).
  2-Dehydro-3-deoxy-D-gluconate <=> 2-Dehydro-3-deoxy-6-phospho-D-gluconate. ATP + 2-Dehydro-3-deoxy-D-gluconate <=> ADP + 2-Dehydro-3-deoxy-6-phospho-D-gluconate (R01541, EC 2.7.1.45). Catalysed by 2-dehydro-3-deoxygluconokinase: JNX00_19940.
  3-Oxopropanoate <=> Acetyl-CoA. 3-Oxopropanoate + CoA + NAD+ <=> Acetyl-CoA + CO2 + NADH + H+ (R00705, EC 1.2.1.18, 1.2.1.27). Catalysed by malonate-semialdehyde dehydrogenase (acetylating) / methylmalonate-semialdehyde dehydrogenase: JNX00_01175.
  3-Oxopropanoate <=> Acetyl-CoA. 3-Oxopropanoate + CoA + NADP+ <=> Acetyl-CoA + CO2 + NADPH + H+ (R00706, EC 1.2.1.18). Catalysed by malonate-semialdehyde dehydrogenase (acetylating) / methylmalonate-semialdehyde dehydrogenase: JNX00_01175.
  (S)-Malate <=> Pyruvate + CO2. (S)-Malate + NADP+ <=> Pyruvate + CO2 + NADPH + H+ (R00216, EC 1.1.1.40). Catalysed by malate dehydrogenase (oxaloacetate-decarboxylating)(NADP+): JNX00_16070, JNX00_22130.
  2-Oxo-2,3-dihydrofuran-5-acetate <=> 3-Oxoadipate. 2-Oxo-2,3-dihydrofuran-5-acetate + H2O <=> 3-Oxoadipate (R02991, EC 3.1.1.24). Catalysed by 3-oxoadipate enol-lactonase: JNX00_00395, JNX00_00480, JNX00_08650.
  Benzaldehyde <=> Benzoate. Benzaldehyde + NAD+ + H2O <=> Benzoate + NADH + H+ (R01419, EC 1.2.1.28). Catalysed by benzaldehyde dehydrogenase (NAD): JNX00_21465.
  Phthalate <=> cis-4,5-Dihydroxycyclohexa-1(6),2-diene-1,2-dicarboxylate. Phthalate + Oxygen + NADH + H+ <=> cis-4,5-Dihydroxycyclohexa-1(6),2-diene-1,2-dicarboxylate + NAD+ (R03630, EC 1.14.12.7). Catalysed by phthalate 4,5-dioxygenase: JNX00_11215.
  Nitrate <=> Nitrite. Nitrate + Hydroquinone <=> Nitrite + Quinone + H2O (R09497, EC 1.7.5.1). Catalysed by nitrate reductase / nitrite oxidoreductase, alpha subunit: JNX00_06550; nitrate reductase / nitrite oxidoreductase, beta subunit: narH; nitrate reductase gamma subunit: narI.
  Thiosulfate <=> Sulfate. Thiosulfate + 5 H2O + 8 Ferricytochrome c <=> 2 Sulfate + 8 Ferrocytochrome c + 10 H+ (R10151). Catalysed by L-cysteine S-thiosulfotransferase: soxA (JNX00_06015); L-cysteine S-thiosulfotransferase: soxX (JNX00_06020); S-sulfosulfanyl-L-cysteine sulfohydrolase: soxB (JNX00_06025); sulfane dehydrogenase subunit SoxC: soxC (JNX00_00025), soxC (JNX00_05990); sulfur-oxidizing protein SoxY: soxY (JNX00_06005); sulfur-oxidizing protein SoxZ: soxZ (JNX00_06010); S-disulfanyl-L-cysteine oxidoreductase SoxD: JNX00_00030, JNX00_05995.
  Anthranilate <=> Catechol. Anthranilate + Oxygen + NADH + H+ <=> Catechol + Ammonia + CO2 + NAD+ (R00823, EC 1.14.12.1). Catalysed by anthranilate 1,2-dioxygenase large subunit: JNX00_08640; anthranilate 1,2-dioxygenase small subunit: JNX00_08635.
  Anthranilate <=> Catechol. Anthranilate + Oxygen + NADPH + H+ <=> Catechol + Ammonia + CO2 + NADP+ (R00825, EC 1.14.12.1). Catalysed by anthranilate 1,2-dioxygenase large subunit: JNX00_08640; anthranilate 1,2-dioxygenase small subunit: JNX00_08635.
  Hydrogen sulfide <=> Sulfur. Hydrogen sulfide + 2 Ferricytochrome c <=> Sulfur + 2 Ferrocytochrome c + 2 H+ (R09499, EC 1.8.2.3). Catalysed by sulfide dehydrogenase [flavocytochrome c] flavoprotein chain: JNX00_05980; cytochrome subunit of sulfide dehydrogenase: JNX00_05985.
  (Z)-But-2-ene-1,2,3-tricarboxylate <=> (2S,3R)-3-Hydroxybutane-1,2,3-tricarboxylate. (2S,3R)-3-Hydroxybutane-1,2,3-tricarboxylate <=> (Z)-But-2-ene-1,2,3-tricarboxylate + H2O (R04425, EC 4.2.1.99). Catalysed by aconitate hydratase 2 / 2-methylisocitrate dehydratase: acnB; aconitate hydratase A / 2-methylisocitrate dehydratase: acnA.
  Nitric oxide <=> Nitrous oxide. 2 Nitric oxide + 2 Ferrocytochrome c + 2 H+ <=> Nitrous oxide + 2 Ferricytochrome c + H2O (R00294, EC 1.7.2.5). Catalysed by nitric oxide reductase subunit B: JNX00_18910.
  Acetaldehyde <=> Acetate. Acetaldehyde + NAD+ + H2O <=> Acetate + NADH + H+ (R00710, EC 1.2.1.3). Catalysed by aldehyde dehydrogenase (NAD+): JNX00_01630, JNX00_09625.
  Acetate <=> Acetyl-CoA. ATP + Acetate + CoA <=> ADP + Acetyl-CoA + Orthophosphate (R00229, EC 6.2.1.13). Catalysed by acetate---CoA ligase (ADP-forming): JNX00_19395.
  Glycolate <=> Glyoxylate. Glycolate + NADP+ <=> Glyoxylate + NADPH + H+ (R00465, EC 1.1.1.79). Catalysed by glyoxylate/hydroxypyruvate/2-ketogluconate reductase: JNX00_09990; glyoxylate/hydroxypyruvate reductase: JNX00_02915.
  Glycolate <=> Glyoxylate. Glycolate + Oxygen <=> Glyoxylate + Hydrogen peroxide (R00475, EC 1.1.3.15). Catalysed by glycolate dehydrogenase FAD-linked subunit: JNX00_19520; glycolate dehydrogenase FAD-binding subunit: glcE (JNX00_01045); glycolate dehydrogenase iron-sulfur subunit: glcF (JNX00_01050).
  Glycolate <=> Glyoxylate. Glycolate + Acceptor <=> Glyoxylate + Reduced acceptor (R00476, EC 1.1.99.14). Catalysed by glycolate dehydrogenase FAD-linked subunit: JNX00_19520; glycolate dehydrogenase FAD-binding subunit: glcE; glycolate dehydrogenase iron-sulfur subunit: glcF.
  Fumarate + Acetoacetate <=> 4-Fumarylacetoacetate. Acetoacetate + Fumarate <=> 4-Fumarylacetoacetate + H2O (R01364, EC 3.7.1.2). Catalysed by fumarylacetoacetate (FAA) hydrolase: JNX00_01275, JNX00_19470, JNX00_20675.
  (S)-Malate <=> Glyoxylate. (S)-Malate + CoA <=> Acetyl-CoA + H2O + Glyoxylate (R00472, EC 2.3.3.9). Catalysed by malate synthase: JNX00_01700.
  Pyruvate <=> Phosphoenolpyruvate. ATP + Pyruvate <=> ADP + Phosphoenolpyruvate (R00200, EC 2.7.1.40). Catalysed by pyruvate kinase: pyk (JNX00_19200).
  Phosphonoacetaldehyde <=> Phosphonoacetate. Phosphonoacetaldehyde + NAD+ + H2O <=> Phosphonoacetate + NADH + H+ (R04251, EC 1.2.1.-). Catalysed by phosphonoacetaldehyde dehydrogenase: phnY (JNX00_20005).
  Phosphonoacetate <=> Acetate. Phosphonoacetate + H2O <=> Acetate + Orthophosphate (R00318, EC 3.11.1.2). Catalysed by phosphonoacetate hydrolase: phnA (JNX00_19995).
  Pyruvate <=> Acetyl-CoA. Pyruvate + CoA + NAD+ <=> Acetyl-CoA + CO2 + NADH + H+ (R00209, EC 1.2.1.104). Catalysed by pyruvate dehydrogenase E1 component: mdeB (JNX00_03000), aceE (JNX00_13745); dihydrolipoyl dehydrogenase: lpdA (JNX00_13625), lpdA (JNX00_13735); pyruvate dehydrogenase E2 component (dihydrolipoyllysine-residue acetyltransferase): aceF (JNX00_13740).
  Pyruvate + Succinate semialdehyde <=> 2,4-Dihydroxyhept-2-enedioate. Succinate semialdehyde + Pyruvate <=> 2,4-Dihydroxyhept-2-enedioate (R01647, EC 4.1.2.52). Catalysed by 4-hydroxy-2-oxoheptanedioate aldolase: JNX00_01585, JNX00_07315, JNX00_11220.
  Succinate semialdehyde <=> Succinate. Succinate semialdehyde + NAD+ + H2O <=> Succinate + NADH + H+ (R00713, EC 1.2.1.16). Catalysed by succinate-semialdehyde dehydrogenase / glutarate-semialdehyde dehydrogenase: JNX00_00455, JNX00_08665, JNX00_19850, JNX00_20200.
  Succinate semialdehyde <=> Succinate. Succinate semialdehyde + NADP+ + H2O <=> Succinate + NADPH + H+ (R00714, EC 1.2.1.16, 1.2.1.79). Catalysed by succinate-semialdehyde dehydrogenase / glutarate-semialdehyde dehydrogenase: JNX00_00455, JNX00_08665, JNX00_19850, JNX00_20200.
  (S)-3-Hydroxybutanoyl-CoA <=> Acetoacetyl-CoA. (S)-3-Hydroxybutanoyl-CoA + NADP+ <=> Acetoacetyl-CoA + NADPH + H+ (R01976, EC 1.1.1.157). Catalysed by 3-hydroxybutyryl-CoA dehydrogenase: JNX00_13230, JNX00_18135.
  Oxaloacetate <=> Phosphoenolpyruvate. GTP + Oxaloacetate <=> GDP + Phosphoenolpyruvate + CO2 (R00431, EC 4.1.1.32). Catalysed by phosphoenolpyruvate carboxykinase (GTP): JNX00_00910.
  Oxaloacetate <=> Phosphoenolpyruvate. ITP + Oxaloacetate <=> IDP + Phosphoenolpyruvate + CO2 (R00726, EC 4.1.1.32). Catalysed by phosphoenolpyruvate carboxykinase (GTP): JNX00_00910.
  Adipyl-CoA <=> 5-Carboxy-2-pentenoyl-CoA. Adipyl-CoA + FAD <=> 5-Carboxy-2-pentenoyl-CoA + FADH2 (R06943, EC 1.3.99.-). Catalysed by acyl-CoA dehydrogenase: JNX00_12325, JNX00_19380.
  L-Glutamate <=> L-Glutamine. 2 L-Glutamate + NADP+ <=> L-Glutamine + 2-Oxoglutarate + NADPH + H+ (R00114, EC 1.4.1.13). Catalysed by glutamate synthase (NADPH) large chain: JNX00_04825; glutamate synthase (NADPH) small chain: JNX00_04830.
  L-Glutamate <=> 2-Oxoglutarate. L-Glutamate + NAD+ + H2O <=> 2-Oxoglutarate + Ammonia + NADH + H+ (R00243, EC 1.4.1.3). Catalysed by glutamate dehydrogenase (NAD(P)+): JNX00_15080.
  2-Oxoglutarate <=> Succinyl-CoA. 2-Oxoglutarate + CoA + NAD+ <=> Succinyl-CoA + CO2 + NADH + H+ (R08549, EC 1.2.1.105). Catalysed by 2-oxoglutarate dehydrogenase E1 component: JNX00_13635; dihydrolipoyl dehydrogenase: lpdA; 2-oxoglutarate dehydrogenase E2 component (dihydrolipoamide succinyltransferase): odhB (JNX00_13630).
  4-Aminobutanoate <=> Succinate semialdehyde. 4-Aminobutanoate + 2-Oxoglutarate <=> Succinate semialdehyde + L-Glutamate (R01648, EC 2.6.1.19). Catalysed by 4-aminobutyrate aminotransferase: gabT (JNX00_00730).
  L-Glutamate <=> L-Glutamyl-tRNA(Glu). tRNA(Glu) + L-Glutamate + ATP <=> L-Glutamyl-tRNA(Glu) + Diphosphate + AMP (R05578, EC 6.1.1.17). Catalysed by glutamyl-tRNA synthetase: JNX00_06225.
  L-Glutamyl-tRNA(Glu) <=> (S)-4-Amino-5-oxopentanoate. L-Glutamyl-tRNA(Glu) + NADPH + H+ <=> (S)-4-Amino-5-oxopentanoate + tRNA(Glu) + NADP+ (R04109, EC 1.2.1.70). Catalysed by glutamyl-tRNA reductase: JNX00_05135.
  (S)-4-Amino-5-oxopentanoate <=> 5-Aminolevulinate. 5-Aminolevulinate <=> (S)-4-Amino-5-oxopentanoate (R02272, EC 5.4.3.8). Catalysed by glutamate-1-semialdehyde 2,1-aminomutase: JNX00_00665, JNX00_06655, JNX00_06740, hemL (JNX00_16925).
  5-Aminolevulinate <=> Porphobilinogen. 2 5-Aminolevulinate <=> Porphobilinogen + 2 H2O (R00036, EC 4.2.1.24). Catalysed by porphobilinogen synthase: hemB (JNX00_01690).
  Porphobilinogen <=> Hydroxymethylbilane. 4 Porphobilinogen + H2O <=> Hydroxymethylbilane + 4 Ammonia (R00084, EC 2.5.1.61). Catalysed by hydroxymethylbilane synthase: hemC (JNX00_05610).
  Hydroxymethylbilane <=> Uroporphyrinogen III. Hydroxymethylbilane <=> Uroporphyrinogen III + H2O (R03165, EC 4.2.1.75). Catalysed by uroporphyrinogen-III synthase: JNX00_05615; uroporphyrinogen III methyltransferase / synthase: JNX00_05620.
  Uroporphyrinogen III <=> Precorrin 2. 2 S-Adenosyl-L-methionine + Uroporphyrinogen III <=> 2 S-Adenosyl-L-homocysteine + Precorrin 2 (R03194, EC 2.1.1.107). Catalysed by uroporphyrin-III C-methyltransferase: cobA (JNX00_15255); uroporphyrinogen III methyltransferase / synthase: JNX00_05620.
  Isocitrate <=> Glyoxylate. Isocitrate <=> Succinate + Glyoxylate (R00479, EC 4.1.3.1). Catalysed by isocitrate/methylisocitrate lyase: aceA (JNX00_14020).
  3-Phospho-D-glycerate <=> 3-Phosphonooxypyruvate. 3-Phospho-D-glycerate + NAD+ <=> 3-Phosphonooxypyruvate + NADH + H+ (R01513, EC 1.1.1.95). Catalysed by D-3-phosphoglycerate dehydrogenase / 2-oxoglutarate reductase: JNX00_13220, JNX00_19950.
  D-Ribose 5-phosphate <=> 5-Phospho-alpha-D-ribose 1-diphosphate. ATP + D-Ribose 5-phosphate <=> AMP + 5-Phospho-alpha-D-ribose 1-diphosphate (R01049, EC 2.7.6.1). Catalysed by ribose-phosphate pyrophosphokinase: JNX00_16370.
  D-Lysine <=> 6-Amino-2-oxohexanoate. D-Lysine + 2-Oxo acid <=> 6-Amino-2-oxohexanoate + D-Amino acid (R02851, EC 2.6.1.21). Catalysed by D-alanine transaminase: JNX00_20845.
  Delta1-Piperideine-2-carboxylate <=> L-Pipecolate. L-Pipecolate + NAD+ <=> Delta1-Piperideine-2-carboxylate + NADH + H+ (R02201, EC 1.5.1.1). Catalysed by 1-piperideine-2-carboxylate/1-pyrroline-2-carboxylate reductase [NAD(P)H]: JNX00_20310.
  L-Serine <=> O-Acetyl-L-serine. L-Serine + Acetyl-CoA <=> O-Acetyl-L-serine + CoA (R00586, EC 2.3.1.30). Catalysed by serine O-acetyltransferase: cysE (JNX00_15295).
  L-Serine <=> 5,10-Methylenetetrahydromethanopterin. L-Serine + 5,6,7,8-Tetrahydromethanopterin <=> 5,10-Methylenetetrahydromethanopterin + Glycine + H2O (R09099, EC 2.1.2.1). Catalysed by glycine hydroxymethyltransferase: JNX00_08875.
  2-Phospho-D-glycerate <=> 3-Phospho-D-glycerate (R01518, EC 5.4.2.11). Catalysed by 2,3-bisphosphoglycerate-dependent phosphoglycerate mutase: gpmA (JNX00_17370); 2,3-bisphosphoglycerate-dependent phosphoglycerate mutase: JNX00_03195.
  alpha-D-Glucose 6-phosphate <=> beta-D-Fructose 6-phosphate (R02740, EC 5.3.1.9). Catalysed by glucose-6-phosphate isomerase: pgi.
  Toluate <=> cis-1,2-Dihydroxy-4-methylcyclohexa-3,5-diene-1-carboxylate. Toluate + Oxygen + NADPH + H+ <=> cis-1,2-Dihydroxy-4-methylcyclohexa-3,5-diene-1-carboxylate + NADP+ (R05291, EC 1.14.12.-). Catalysed by benzoate/toluate 1,2-dioxygenase subunit alpha: JNX00_11250; benzoate/toluate 1,2-dioxygenase subunit beta: JNX00_11255.
  4-Maleylacetoacetate <=> 4-Fumarylacetoacetate (R03181, EC 5.2.1.2). Catalysed by maleylacetoacetate isomerase: maiA (JNX00_14900).
  Benzene-1,2,4-triol <=> 2-Maleylacetate. Benzene-1,2,4-triol + Oxygen <=> 2-Maleylacetate (R03891, EC 1.13.11.37). Catalysed by hydroxyquinol 1,2-dioxygenase: JNX00_12685.
  Benzene-1,2,4-triol <=> 3-Hydroxy-cis,cis-muconate. Benzene-1,2,4-triol + Oxygen <=> 3-Hydroxy-cis,cis-muconate (R04061, EC 1.13.11.37). Catalysed by hydroxyquinol 1,2-dioxygenase: JNX00_12685.
  2,5-Dihydroxybenzoate <=> Maleylpyruvate. 2,5-Dihydroxybenzoate + Oxygen <=> Maleylpyruvate (R02656, EC 1.13.11.4). Catalysed by gentisate 1,2-dioxygenase: gtdA (JNX00_12185), JNX00_21655.
  3-Fumarylpyruvate <=> Fumarate + Pyruvate. 3-Fumarylpyruvate + H2O <=> Fumarate + Pyruvate (R01085, EC 3.7.1.20). Catalysed by fumarylpyruvate hydrolase: JNX00_12190, JNX00_14930, JNX00_21660.
  3,4-Dihydroxybenzoate <=> 3-Carboxy-cis,cis-muconate. 3,4-Dihydroxybenzoate + Oxygen <=> 3-Carboxy-cis,cis-muconate (R01631, EC 1.13.11.3). Catalysed by protocatechuate 3,4-dioxygenase, beta subunit: JNX00_19680.
  3,4-Dihydroxybenzoate <=> 4-Carboxy-2-hydroxymuconate semialdehyde. 3,4-Dihydroxybenzoate + Oxygen <=> 4-Carboxy-2-hydroxymuconate semialdehyde (R01632, EC 1.13.11.8). Catalysed by protocatechuate 4,5-dioxygenase, alpha chain: ligA (JNX00_11380); protocatechuate 4,5-dioxygenase, beta chain: JNX00_11385.
  Formate <=> CO2. Formate + NAD+ <=> H+ + CO2 + NADH (R00519, EC 1.17.1.9). Catalysed by formate dehydrogenase major subunit: fdhF (JNX00_02970), fdnG (JNX00_14305), JNX00_17140; formate dehydrogenase iron-sulfur subunit: fdxH (JNX00_14300), JNX00_17135; formate dehydrogenase subunit gamma: JNX00_14295, JNX00_17125; formate dehydrogenase beta subunit: JNX00_02965.
  4-Hydroxybenzoate <=> 3,4-Dihydroxybenzoate. 4-Hydroxybenzoate + Oxygen + NADPH + H+ <=> 3,4-Dihydroxybenzoate + NADP+ + H2O (R01298, EC 1.14.13.2). Catalysed by p-hydroxybenzoate 3-monooxygenase: pobA (JNX00_13325).
  Benzoyl-CoA <=> 2,3-Epoxy-2,3-dihydrobenzoyl-CoA. Benzoyl-CoA + NADPH + H+ + Oxygen <=> 2,3-Epoxy-2,3-dihydrobenzoyl-CoA + NADP+ + H2O (R09555, EC 1.14.13.208). Catalysed by benzoyl-CoA 2,3-epoxidase subunit A: boxA (JNX00_17195); benzoyl-CoA 2,3-epoxidase subunit B: boxB (JNX00_17200).
  4-Hydroxybenzoate <=> 4-Hydroxybenzoyl-CoA. 4-Hydroxybenzoyl-CoA + H2O <=> 4-Hydroxybenzoate + CoA (R01301, EC 3.1.2.23). Catalysed by 4-hydroxybenzoyl-CoA thioesterase: JNX00_10520.
  Benzoate <=> Benzoyl-CoA. ATP + Benzoate + CoA <=> AMP + Diphosphate + Benzoyl-CoA (R01422, EC 6.2.1.25). Catalysed by benzoate-CoA ligase: JNX00_17220.
  3-Hydroxybenzoate <=> 2,5-Dihydroxybenzoate. 3-Hydroxybenzoate + Oxygen + NADH + H+ <=> 2,5-Dihydroxybenzoate + NAD+ + H2O (R02589, EC 1.14.13.24). Catalysed by 3-hydroxybenzoate 6-monooxygenase: JNX00_21650.
  Benzoate <=> (1R,6S)-1,6-Dihydroxycyclohexa-2,4-diene-1-carboxylate. Benzoate + NADPH + H+ + Oxygen <=> (1R,6S)-1,6-Dihydroxycyclohexa-2,4-diene-1-carboxylate + NADP+ (R05622, EC 1.14.12.10). Catalysed by benzoate/toluate 1,2-dioxygenase subunit alpha: JNX00_11250; benzoate/toluate 1,2-dioxygenase subunit beta: JNX00_11255.
  S-(Hydroxymethyl)glutathione <=> S-Formylglutathione. S-(Hydroxymethyl)glutathione + NAD+ <=> S-Formylglutathione + NADH + H+ (R06983, EC 1.1.1.284). Catalysed by S-(hydroxymethyl)glutathione dehydrogenase / alcohol dehydrogenase: JNX00_16015.
  S-Formylglutathione <=> Formate. S-Formylglutathione + H2O <=> Formate + Glutathione (R00527, EC 3.1.2.12). Catalysed by S-formylglutathione hydrolase: fghA (JNX00_16010).
  3-Hydroxybenzaldehyde <=> 3-Hydroxybenzoate. 3-Hydroxybenzaldehyde + NAD+ + H2O <=> 3-Hydroxybenzoate + NADH + H+ (R07667, EC 1.2.1.28). Catalysed by benzaldehyde dehydrogenase (NAD): JNX00_21465.
  4-Hydroxybenzaldehyde <=> 4-Hydroxybenzoate. 4-Hydroxybenzaldehyde + NAD+ + H2O <=> 4-Hydroxybenzoate + NADH + H+ (R01293, EC 1.2.1.28). Catalysed by benzaldehyde dehydrogenase (NAD): JNX00_21465.
  D-Gluconic acid <=> 6-Phospho-D-gluconate. ATP + D-Gluconic acid <=> ADP + 6-Phospho-D-gluconate (R01737, EC 2.7.1.12). Catalysed by gluconokinase: JNX00_07220.
  D-Gluconic acid <=> 2-Keto-D-gluconic acid. D-Gluconic acid + NADP+ <=> 2-Keto-D-gluconic acid + NADPH + H+ (R01739, EC 1.1.1.215). Catalysed by glyoxylate/hydroxypyruvate/2-ketogluconate reductase: JNX00_09990.
  L-Aspartate 4-semialdehyde <=> (2S,4S)-4-Hydroxy-2,3,4,5-tetrahydrodipicolinate. L-Aspartate 4-semialdehyde + Pyruvate <=> (2S,4S)-4-Hydroxy-2,3,4,5-tetrahydrodipicolinate + H2O (R10147, EC 4.3.3.7). Catalysed by 4-hydroxy-tetrahydrodipicolinate synthase: JNX00_06865.
  2-Hydroxy-5-carboxymethylmuconate semialdehyde <=> 5-Carboxymethyl-2-hydroxymuconate. 2-Hydroxy-5-carboxymethylmuconate semialdehyde + NADP+ + H2O <=> 5-Carboxymethyl-2-hydroxymuconate + NADPH + H+ (R04419, EC 1.1.1.312). Catalysed by 2-hydroxy-4-carboxymuconate semialdehyde hemiacetal dehydrogenase: JNX00_11390.
  2-Oxohept-3-enedioate <=> 2,4-Dihydroxyhept-2-enedioate. 2-Oxohept-3-enedioate + H2O <=> 2,4-Dihydroxyhept-2-enedioate (R04132, EC 4.2.1.-). Catalysed by 2-oxo-hept-3-ene-1,7-dioate hydratase: hpaH (JNX00_01580).
  3-Hydroxypimeloyl-CoA <=> 3-Oxopimeloyl-CoA. 3-Hydroxypimeloyl-CoA + NAD+ <=> 3-Oxopimeloyl-CoA + NADH + H+ (R05305, EC 1.1.1.35). Catalysed by 3-hydroxyacyl-CoA dehydrogenase / enoyl-CoA hydratase / 3-hydroxybutyryl-CoA epimerase: JNX00_13425; 3-hydroxyacyl-CoA dehydrogenase: JNX00_12570, JNX00_17955.
  3-Oxopimeloyl-CoA <=> Glutaryl-CoA. 3-Oxopimeloyl-CoA + CoA <=> Glutaryl-CoA + Acetyl-CoA (R05586, EC 2.3.1.16). Catalysed by acetyl-CoA acyltransferase: JNX00_12565, JNX00_17950.
  Xanthine <=> Urate. Xanthine + NAD+ + H2O <=> Urate + NADH + H+ (R02103, EC 1.17.1.4). Catalysed by xanthine dehydrogenase small subunit: xdhA (JNX00_05825); xanthine dehydrogenase large subunit: xdhB (JNX00_05820).
  5-Hydroxyisourate <=> 5-Hydroxy-2-oxo-4-ureido-2,5-dihydro-1H-imidazole-5-carboxylate. 5-Hydroxyisourate + H2O <=> 5-Hydroxy-2-oxo-4-ureido-2,5-dihydro-1H-imidazole-5-carboxylate (R06601, EC 3.5.2.17). Catalysed by 5-hydroxyisourate hydrolase: uraH (JNX00_16035).
  (S)-Allantoin <=> Allantoate. (S)-Allantoin + H2O <=> Allantoate (R02425, EC 3.5.2.5). Catalysed by allantoinase: puuE (JNX00_16045).
  Urea <=> HCO3- + Ammonia. Urea + 2 H2O <=> HCO3- + 2 Ammonia (R13420, EC 3.5.1.5). Catalysed by urease subunit alpha: ureC (JNX00_16205); urease subunit beta: JNX00_16200; urease subunit gamma: JNX00_16190.
  Ammonia <=> L-Glutamine. ATP + L-Glutamate + Ammonia <=> ADP + Orthophosphate + L-Glutamine (R00253, EC 6.3.1.2). Catalysed by glutamine synthetase: JNX00_00695, JNX00_00735, glnA (JNX00_08315), JNX00_14660, JNX00_14920, JNX00_19550.
  (S)-Allantoin <=> (R)(-)-Allantoin (R03925, EC 5.1.99.3). Catalysed by allantoin racemase: JNX00_00130.
  Acrylic acid <=> Acrylamide. Acrylic acid + Ammonia <=> Acrylamide + H2O (R05551, EC 3.5.1.4). Catalysed by amidase: JNX00_00165, JNX00_03740, JNX00_07030, JNX00_08135.
  O-Succinyl-L-homoserine + Hydrogen sulfide <=> L-Homocysteine + Succinate (R01288, EC 2.5.1.-). Catalysed by O-succinylhomoserine sulfhydrylase: JNX00_06220.
  3-Oxoadipate <=> 2-Maleylacetate. 3-Oxoadipate + NAD+ <=> 2-Maleylacetate + NADH + H+ (R02988, EC 1.3.1.32). Catalysed by maleylacetate reductase: JNX00_10055.
  3-Oxoadipate <=> 2-Maleylacetate. 3-Oxoadipate + NADP+ <=> 2-Maleylacetate + NADPH + H+ (R02989, EC 1.3.1.32). Catalysed by maleylacetate reductase: JNX00_10055.
  Anthranilate <=> Anthraniloyl-CoA. ATP + Anthranilate + CoA <=> AMP + Diphosphate + Anthraniloyl-CoA (R00982, EC 6.2.1.32). Catalysed by 2-aminobenzoate-CoA ligase: JNX00_18325.
  Anthraniloyl-CoA <=> 2-Amino-5-oxocyclohex-1-enecarbonyl-CoA. Anthraniloyl-CoA + Oxygen + 2 NADH + 2 H+ <=> 2-Amino-5-oxocyclohex-1-enecarbonyl-CoA + H2O + 2 NAD+ (R03998, EC 1.14.13.40). Catalysed by anthraniloyl-CoA monooxygenase: JNX00_18305.
  Anthraniloyl-CoA <=> 2-Amino-5-oxocyclohex-1-enecarbonyl-CoA. Anthraniloyl-CoA + Oxygen + 2 NADPH + 2 H+ <=> 2-Amino-5-oxocyclohex-1-enecarbonyl-CoA + H2O + 2 NADP+ (R03999, EC 1.14.13.40). Catalysed by anthraniloyl-CoA monooxygenase: JNX00_18305.
  Thiosulfate <=> Sulfite. Thiosulfate + Cyanide ion <=> Sulfite + Thiocyanate (R01931, EC 2.8.1.1). Catalysed by thiosulfate/3-mercaptopyruvate sulfurtransferase: JNX00_06795, JNX00_08615.
  Parapyruvate <=> Pyruvate. Parapyruvate <=> 2 Pyruvate (R00008, EC 4.1.3.17). Catalysed by 4-hydroxy-4-methyl-2-oxoglutarate aldolase: ligK (JNX00_11370), JNX00_19945.
  D-Glucose 1-phosphate <=> UDP-glucose. UTP + D-Glucose 1-phosphate <=> Diphosphate + UDP-glucose (R00289, EC 2.7.7.9). Catalysed by UTP--glucose-1-phosphate uridylyltransferase: galU (JNX00_15980).
  UDP-glucose <=> UDP-glucuronate. UDP-glucose + H2O + 2 NAD+ <=> UDP-glucuronate + 2 NADH + 2 H+ (R00286, EC 1.1.1.22). Catalysed by UDPglucose 6-dehydrogenase: JNX00_13455.
  4-Carboxy-4-hydroxy-2-oxoadipate <=> Pyruvate + Oxaloacetate. 4-Carboxy-4-hydroxy-2-oxoadipate <=> Oxaloacetate + Pyruvate (R00350, EC 4.1.3.17). Catalysed by 4-hydroxy-4-methyl-2-oxoglutarate aldolase: ligK, JNX00_19945.
  O-Phospho-L-serine <=> L-Serine. O-Phospho-L-serine + H2O <=> L-Serine + Orthophosphate (R00582, EC 3.1.3.3). Catalysed by phosphoserine phosphatase: serB (JNX00_13965).
  Ethanol <=> Acetaldehyde. Ethanol + NAD+ <=> Acetaldehyde + NADH + H+ (R00754, EC 1.1.1.1). Catalysed by S-(hydroxymethyl)glutathione dehydrogenase / alcohol dehydrogenase: JNX00_16015; alcohol dehydrogenase, propanol-preferring: JNX00_03670.
  D-Fructose 1-phosphate <=> Glycerone phosphate. D-Fructose 1-phosphate <=> Glycerone phosphate + D-Glyceraldehyde (R02568, EC 4.1.2.13). Catalysed by fructose-bisphosphate aldolase, class II: JNX00_19210.
  beta-D-Glucose <=> D-Glucono-1,5-lactone. beta-D-Glucose + NAD+ <=> D-Glucono-1,5-lactone + NADH + H+ (R01520, EC 1.1.1.47). Catalysed by glucose 1-dehydrogenase: JNX00_15450.
  beta-D-Glucose <=> D-Glucono-1,5-lactone. beta-D-Glucose + NADP+ <=> D-Glucono-1,5-lactone + NADPH + H+ (R01521, EC 1.1.1.47). Catalysed by glucose 1-dehydrogenase: JNX00_15450.
  beta-D-Glucose <=> beta-D-Glucose 6-phosphate. ATP + beta-D-Glucose <=> ADP + beta-D-Glucose 6-phosphate (R01600, EC 2.7.1.2). Catalysed by glucokinase: glk (JNX00_03240).
  alpha-D-Glucose <=> alpha-D-Glucose 6-phosphate. ATP + alpha-D-Glucose <=> ADP + alpha-D-Glucose 6-phosphate (R01786, EC 2.7.1.2). Catalysed by glucokinase: glk.
  Butanoyl-CoA <=> Crotonoyl-CoA. Butanoyl-CoA + FAD <=> FADH2 + Crotonoyl-CoA (R01175, EC 1.3.8.1). Catalysed by butyryl-CoA dehydrogenase: JNX00_02825.
  Pyridoxamine <=> Pyridoxal. Pyridoxamine + H2O + Oxygen <=> Pyridoxal + Ammonia + Hydrogen peroxide (R01710, EC 1.4.3.5). Catalysed by pyridoxamine 5'-phosphate oxidase: pdxH (JNX00_15575).
  Pyridoxine <=> Pyridoxal. Pyridoxine + Oxygen <=> Pyridoxal + Hydrogen peroxide (R01711, EC 1.4.3.5). Catalysed by pyridoxamine 5'-phosphate oxidase: pdxH.
  L-Homoserine <=> O-Phospho-L-homoserine. ATP + L-Homoserine <=> ADP + O-Phospho-L-homoserine (R01771, EC 2.7.1.39). Catalysed by homoserine kinase type II: JNX00_06765.
  O-Phospho-L-homoserine <=> L-Threonine. O-Phospho-L-homoserine + H2O <=> L-Threonine + Orthophosphate (R01466, EC 4.2.3.1). Catalysed by threonine synthase: JNX00_10210.
  L-Threonine <=> Glycine. L-Threonine <=> Glycine + Acetaldehyde (R00751, EC 4.1.2.48). Catalysed by threonine aldolase: ltaE (JNX00_01890).
  L-Homoserine <=> L-Aspartate 4-semialdehyde. L-Homoserine + NAD+ <=> L-Aspartate 4-semialdehyde + NADH + H+ (R01773, EC 1.1.1.3). Catalysed by homoserine dehydrogenase: JNX00_10205.
  L-Homoserine <=> L-Aspartate 4-semialdehyde. L-Homoserine + NADP+ <=> L-Aspartate 4-semialdehyde + NADPH + H+ (R01775, EC 1.1.1.3). Catalysed by homoserine dehydrogenase: JNX00_10205.
  L-Homoserine <=> O-Succinyl-L-homoserine. Succinyl-CoA + L-Homoserine <=> CoA + O-Succinyl-L-homoserine (R01777, EC 2.3.1.46). Catalysed by homoserine O-acetyltransferase/O-succinyltransferase: JNX00_00365.
  3-Hydroxy-9,10-secoandrosta-1,3,5(10)-triene-9,17-dione <=> 3,4-Dihydroxy-9,10-secoandrosta-1,3,5(10)-triene-9,17-dione. 3-Hydroxy-9,10-secoandrosta-1,3,5(10)-triene-9,17-dione + Reduced FMN + Oxygen <=> 3,4-Dihydroxy-9,10-secoandrosta-1,3,5(10)-triene-9,17-dione + FMN + H2O (R09819, EC 1.14.14.12). Catalysed by 3-hydroxy-9,10-secoandrosta-1,3,5(10)-triene-9,17-dione monooxygenase: JNX00_10840.
  L-Rhamnonate <=> 2-Dehydro-3-deoxy-L-rhamnonate. L-Rhamnonate <=> 2-Dehydro-3-deoxy-L-rhamnonate + H2O (R03774, EC 4.2.1.90). Catalysed by L-rhamnonate dehydratase: JNX00_16520.
  N-Succinyl-LL-2,6-diaminoheptanedioate <=> LL-2,6-Diaminoheptanedioate. N-Succinyl-LL-2,6-diaminoheptanedioate + H2O <=> Succinate + LL-2,6-Diaminoheptanedioate (R02734, EC 3.5.1.18). Catalysed by succinyl-diaminopimelate desuccinylase: dapE (JNX00_12920).
  LL-2,6-Diaminoheptanedioate <=> meso-2,6-Diaminoheptanedioate (R02735, EC 5.1.1.7). Catalysed by diaminopimelate epimerase: dapF (JNX00_17545).
  meso-2,6-Diaminoheptanedioate <=> L-Lysine. meso-2,6-Diaminoheptanedioate <=> L-Lysine + CO2 (R00451, EC 4.1.1.20). Catalysed by diaminopimelate decarboxylase: lysA (JNX00_04745).
  Vanillate <=> 3,4-Dihydroxybenzoate. Vanillate + Oxygen + NADH + H+ <=> 3,4-Dihydroxybenzoate + NAD+ + H2O + Formaldehyde (R05274, EC 1.14.13.82). Catalysed by vanillate monooxygenase: JNX00_10565; vanillate monooxygenase ferredoxin subunit: JNX00_00510, JNX00_02505, JNX00_03430, JNX00_10575, JNX00_20245.
  2-Carboxy-2,5-dihydro-5-oxofuran-2-acetate <=> 2-Oxo-2,3-dihydrofuran-5-acetate. 2-Carboxy-2,5-dihydro-5-oxofuran-2-acetate <=> 2-Oxo-2,3-dihydrofuran-5-acetate + CO2 (R03470, EC 4.1.1.44). Catalysed by 4-carboxymuconolactone decarboxylase: JNX00_01620, JNX00_08560.

Name of this pathway: Microbial metabolism in diverse environments - Hydrogenophaga sp. YM1
KEGG pathway hyy01120
